Exchange and demand reactions in an organism or community that the file does not name (part 7 of 7)
Subsystem of modelKMX_Hemoglobin (edkerk/pcSecYeastSpecies), a genome-scale metabolic model of an organism or community that the file does not name. It holds 10906 reactions.

Boundary reactions, cytoplasm, closed by default: KLMA 10006 misfolding; KLMA 10007 misfolding; KLMA 10012 misfolding; KLMA 10018 misfolding; KLMA 10035 misfolding; KLMA 10036 misfolding; KLMA 10051 misfolding; KLMA 10065 misfolding; KLMA 10079 misfolding; KLMA 10090 misfolding; KLMA 10097 misfolding; KLMA 10108 misfolding; KLMA 10124 misfolding; KLMA 10126 misfolding; KLMA 10137 misfolding; KLMA 10157 misfolding; KLMA 10176 misfolding; KLMA 10179 misfolding; KLMA 10180 misfolding; KLMA 10182 misfolding; KLMA 10186 misfolding; KLMA 10189 misfolding; KLMA 10192 misfolding; KLMA 10220 misfolding; KLMA 10243 misfolding; KLMA 10253 misfolding; KLMA 10294 misfolding; KLMA 10297 misfolding; KLMA 10305 misfolding; KLMA 10313 misfolding; KLMA 10316 misfolding; KLMA 10317 misfolding; KLMA 10331 misfolding; KLMA 10341 misfolding; KLMA 10389 misfolding; KLMA 10414 misfolding; KLMA 10419 misfolding; KLMA 10433 misfolding; KLMA 10434 misfolding; KLMA 10435 misfolding; KLMA 10436 misfolding; KLMA 10458 misfolding; KLMA 10462 misfolding; KLMA 10464 misfolding; KLMA 10468 misfolding; KLMA 10481 misfolding; KLMA 10483 misfolding; KLMA 10488 misfolding; KLMA 10505 misfolding; KLMA 10511 misfolding; KLMA 10513 misfolding; KLMA 10514 misfolding; KLMA 10524 misfolding; KLMA 10537 misfolding; KLMA 10540 misfolding; KLMA 10587 misfolding; KLMA 10592 misfolding; KLMA 10633 misfolding; KLMA 10663 misfolding; KLMA 10670 misfolding; KLMA 10673 misfolding; KLMA 10677 misfolding; KLMA 10682 misfolding; KLMA 10683 misfolding; KLMA 10705 misfolding; KLMA 10714 misfolding; KLMA 10731 misfolding; KLMA 10735 misfolding; KLMA 10742 misfolding; KLMA 10747 misfolding; KLMA 10752 misfolding; KLMA 10763 misfolding; KLMA 10771 misfolding; KLMA 10781 misfolding; KLMA 10783 misfolding; KLMA 10818 misfolding; KLMA 10819 misfolding; KLMA 10832 misfolding; KLMA 20023 misfolding; KLMA 20042 misfolding; KLMA 20046 misfolding; KLMA 20050 misfolding; KLMA 20074 misfolding; KLMA 20086 misfolding; KLMA 20098 misfolding; KLMA 20110 misfolding; KLMA 20153 misfolding; KLMA 20155 misfolding; KLMA 20165 misfolding; KLMA 20181 misfolding; KLMA 20220 misfolding; KLMA 20246 misfolding; KLMA 20256 misfolding; KLMA 20259 misfolding; KLMA 20276 misfolding; KLMA 20288 misfolding; KLMA 20290 misfolding; KLMA 20296 misfolding; KLMA 20304 misfolding; KLMA 20305 misfolding; KLMA 20331 misfolding; KLMA 20332 misfolding; KLMA 20333 misfolding; KLMA 20354 misfolding; KLMA 20370 misfolding; KLMA 20377 misfolding; KLMA 20407 misfolding; KLMA 20413 misfolding; KLMA 20414 misfolding; KLMA 20431 misfolding; KLMA 20447 misfolding; KLMA 20454 misfolding; KLMA 20459 misfolding; KLMA 20473 misfolding; KLMA 20483 misfolding; KLMA 20493 misfolding; KLMA 20552 misfolding; KLMA 20566 misfolding; KLMA 20597 misfolding; KLMA 20598 misfolding; KLMA 20604 misfolding; KLMA 20619 misfolding; KLMA 20629 misfolding; KLMA 20637 misfolding; KLMA 20643 misfolding; KLMA 20665 misfolding; KLMA 20672 misfolding; KLMA 20679 misfolding; KLMA 20734 misfolding; KLMA 20752 misfolding; KLMA 20753 misfolding; KLMA 20768 misfolding; KLMA 20781 misfolding; KLMA 20796 misfolding; KLMA 20827 misfolding; KLMA 20831 misfolding; KLMA 20832 misfolding; KLMA 20834 misfolding; KLMA 30009 misfolding; KLMA 30011 misfolding; KLMA 30016 misfolding; KLMA 30018 misfolding; KLMA 30024 misfolding; KLMA 30029 misfolding; KLMA 30042 misfolding; KLMA 30047 misfolding; KLMA 30070 misfolding; KLMA 30071 misfolding; KLMA 30075 misfolding; KLMA 30086 misfolding.
Boundary reactions, cytoplasm, closed by default: KLMA 30088 misfolding; KLMA 30099 misfolding; KLMA 30111 misfolding; KLMA 30136 misfolding; KLMA 30149 misfolding; KLMA 30154 misfolding; KLMA 30168 misfolding; KLMA 30199 misfolding; KLMA 30203 misfolding; KLMA 30211 misfolding; KLMA 30225 misfolding; KLMA 30227 misfolding; KLMA 30250 misfolding; KLMA 30254 misfolding; KLMA 30275 misfolding; KLMA 30282 misfolding; KLMA 30295 misfolding; KLMA 30314 misfolding; KLMA 30341 misfolding; KLMA 30365 misfolding; KLMA 30370 misfolding; KLMA 30398 misfolding; KLMA 30403 misfolding; KLMA 30405 misfolding; KLMA 30435 misfolding; KLMA 30449 misfolding; KLMA 30450 misfolding; KLMA 30477 misfolding; KLMA 30491 misfolding; KLMA 30504 misfolding; KLMA 30523 misfolding; KLMA 30526 misfolding; KLMA 30556 misfolding; KLMA 30557 misfolding; KLMA 30562 misfolding; KLMA 30577 misfolding; KLMA 30588 misfolding; KLMA 30602 misfolding; KLMA 30634 misfolding; KLMA 30641 misfolding; KLMA 30643 misfolding; KLMA 30650 misfolding; KLMA 30671 misfolding; KLMA 30687 misfolding; KLMA 30697 misfolding; KLMA 30705 misfolding; KLMA 30709 misfolding; KLMA 30719 misfolding; KLMA 30726 misfolding; KLMA 40007 misfolding; KLMA 40016 misfolding; KLMA 40018 misfolding; KLMA 40026 misfolding; KLMA 40044 misfolding; KLMA 40046 misfolding; KLMA 40053 misfolding; KLMA 40055 misfolding; KLMA 40081 misfolding; KLMA 40090 misfolding; KLMA 40102 misfolding; KLMA 40105 misfolding; KLMA 40107 misfolding; KLMA 40115 misfolding; KLMA 40122 misfolding; KLMA 40124 misfolding; KLMA 40125 misfolding; KLMA 40133 misfolding; KLMA 40148 misfolding; KLMA 40153 misfolding; KLMA 40161 misfolding; KLMA 40163 misfolding; KLMA 40191 misfolding; KLMA 40194 misfolding; KLMA 40198 misfolding; KLMA 40218 misfolding; KLMA 40220 misfolding; KLMA 40225 misfolding; KLMA 40231 misfolding; KLMA 40268 misfolding; KLMA 40290 misfolding; KLMA 40301 misfolding; KLMA 40310 misfolding; KLMA 40338 misfolding; KLMA 40342 misfolding; KLMA 40362 misfolding; KLMA 40365 misfolding; KLMA 40378 misfolding; KLMA 40388 misfolding; KLMA 40418 misfolding; KLMA 40426 misfolding; KLMA 40472 misfolding; KLMA 40487 misfolding; KLMA 40494 misfolding; KLMA 40502 misfolding; KLMA 40510 misfolding; KLMA 40512 misfolding; KLMA 40523 misfolding; KLMA 40524 misfolding; KLMA 40526 misfolding; KLMA 40552 misfolding; KLMA 40556 misfolding; KLMA 40571 misfolding; KLMA 40587 misfolding; KLMA 50016 misfolding; KLMA 50017 misfolding; KLMA 50019 misfolding; KLMA 50022 misfolding; KLMA 50024 misfolding; KLMA 50036 misfolding; KLMA 50038 misfolding; KLMA 50048 misfolding; KLMA 50067 misfolding; KLMA 50076 misfolding; KLMA 50082 misfolding; KLMA 50084 misfolding; KLMA 50113 misfolding; KLMA 50117 misfolding; KLMA 50129 misfolding; KLMA 50151 misfolding; KLMA 50154 misfolding; KLMA 50161 misfolding; KLMA 50178 misfolding; KLMA 50183 misfolding; KLMA 50193 misfolding; KLMA 50217 misfolding; KLMA 50226 misfolding; KLMA 50229 misfolding; KLMA 50241 misfolding; KLMA 50258 misfolding; KLMA 50269 misfolding; KLMA 50270 misfolding; KLMA 50283 misfolding; KLMA 50296 misfolding; KLMA 50304 misfolding; KLMA 50315 misfolding; KLMA 50317 misfolding; KLMA 50328 misfolding; KLMA 50345 misfolding; KLMA 50347 misfolding; KLMA 50349 misfolding; KLMA 50384 misfolding; KLMA 50389 misfolding; KLMA 50402 misfolding; KLMA 50419 misfolding; KLMA 50431 misfolding; KLMA 50452 misfolding; KLMA 50459 misfolding; KLMA 50467 misfolding; KLMA 50471 misfolding; KLMA 50477 misfolding.
Boundary reactions, cytoplasm, closed by default: KLMA 50488 misfolding; KLMA 50492 misfolding; KLMA 50503 misfolding; KLMA 50519 misfolding; KLMA 50533 misfolding; KLMA 50536 misfolding; KLMA 50565 misfolding; KLMA 50575 misfolding; KLMA 50592 misfolding; KLMA 50608 misfolding; KLMA 50610 misfolding; KLMA 50613 misfolding; KLMA 50619 misfolding; KLMA 50631 misfolding; KLMA 50635 misfolding; KLMA 50636 misfolding; KLMA 60006 misfolding; KLMA 60019 misfolding; KLMA 60024 misfolding; KLMA 60029 misfolding; KLMA 60032 misfolding; KLMA 60075 misfolding; KLMA 60078 misfolding; KLMA 60082 misfolding; KLMA 60087 misfolding; KLMA 60125 misfolding; KLMA 60130 misfolding; KLMA 60131 misfolding; KLMA 60162 misfolding; KLMA 60176 misfolding; KLMA 60206 misfolding; KLMA 60219 misfolding; KLMA 60222 misfolding; KLMA 60227 misfolding; KLMA 60260 misfolding; KLMA 60261 misfolding; KLMA 60279 misfolding; KLMA 60282 misfolding; KLMA 60286 misfolding; KLMA 60301 misfolding; KLMA 60317 misfolding; KLMA 60320 misfolding; KLMA 60378 misfolding; KLMA 60382 misfolding; KLMA 60383 misfolding; KLMA 60406 misfolding; KLMA 60412 misfolding; KLMA 60413 misfolding; KLMA 60415 misfolding; KLMA 60423 misfolding; KLMA 60425 misfolding; KLMA 60427 misfolding; KLMA 60434 misfolding; KLMA 60439 misfolding; KLMA 60442 misfolding; KLMA 60445 misfolding; KLMA 60451 misfolding; KLMA 60452 misfolding; KLMA 60461 misfolding; KLMA 60464 misfolding; KLMA 60469 misfolding; KLMA 60476 misfolding; KLMA 60481 misfolding; KLMA 60514 misfolding; KLMA 70014 misfolding; KLMA 70017 misfolding; KLMA 70034 misfolding; KLMA 70044 misfolding; KLMA 70082 misfolding; KLMA 70102 misfolding; KLMA 70123 misfolding; KLMA 70127 misfolding; KLMA 70159 misfolding; KLMA 70162 misfolding; KLMA 70170 misfolding; KLMA 70179 misfolding; KLMA 70183 misfolding; KLMA 70192 misfolding; KLMA 70193 misfolding; KLMA 70219 misfolding; KLMA 70249 misfolding; KLMA 70271 misfolding; KLMA 70278 misfolding; KLMA 70281 misfolding; KLMA 70312 misfolding; KLMA 70349 misfolding; KLMA 70370 misfolding; KLMA 70371 misfolding; KLMA 70385 misfolding; KLMA 70404 misfolding; KLMA 80017 misfolding; KLMA 80018 misfolding; KLMA 80026 misfolding; KLMA 80050 misfolding; KLMA 80051 misfolding; KLMA 80059 misfolding; KLMA 80061 misfolding; KLMA 80066 misfolding; KLMA 80099 misfolding; KLMA 80113 misfolding; KLMA 80142 misfolding; KLMA 80149 misfolding; KLMA 80153 misfolding; KLMA 80165 misfolding; KLMA 80178 misfolding; KLMA 80180 misfolding; KLMA 80200 misfolding; KLMA 80294 misfolding; KLMA 80299 misfolding; KLMA 80301 misfolding; KLMA 80302 misfolding; KLMA 80306 misfolding; KLMA 80312 misfolding; KLMA 80317 misfolding; KLMA 80318 misfolding; KLMA 80332 misfolding; KLMA 80334 misfolding; KLMA 80339 misfolding; KLMA 80344 misfolding; KLMA 80348 misfolding; KLMA 80361 misfolding; KLMA 80367 misfolding; KLMA 80369 misfolding; KLMA 80406 misfolding; KLMA 80412 misfolding; KLMA 10112 misfolding; KLMA 10400 misfolding; KLMA 10480 misfolding; KLMA 10585 misfolding; KLMA 10588 misfolding; KLMA 10729 misfolding; KLMA 10796 misfolding; KLMA 10812 misfolding; KLMA 20078 misfolding; KLMA 20081 misfolding; KLMA 20264 misfolding; KLMA 20391 misfolding; KLMA 20450 misfolding; KLMA 20498 misfolding; KLMA 20650 misfolding; KLMA 20651 misfolding; KLMA 20714 misfolding; KLMA 30033 misfolding; KLMA 30095 misfolding; KLMA 30117 misfolding; KLMA 30171 misfolding; KLMA 30180 misfolding; KLMA 30206 misfolding; KLMA 30210 misfolding; KLMA 30270 misfolding.
Boundary reactions, cytoplasm, closed by default: KLMA 30340 misfolding; KLMA 30428 misfolding; KLMA 30484 misfolding; KLMA 30519 misfolding; KLMA 30546 misfolding; KLMA 30694 misfolding; KLMA 40185 misfolding; KLMA 40330 misfolding; KLMA 40380 misfolding; KLMA 40545 misfolding; KLMA 40560 misfolding; KLMA 50133 misfolding; KLMA 50340 misfolding; KLMA 50374 misfolding; KLMA 50404 misfolding; KLMA 50557 misfolding; KLMA 50598 misfolding; KLMA 60239 misfolding; KLMA 60342 misfolding; KLMA 60344 misfolding; KLMA 60410 misfolding; KLMA 60484 misfolding; KLMA 60508 misfolding; KLMA 60523 misfolding; KLMA 70075 misfolding; KLMA 70137 misfolding; KLMA 70168 misfolding; KLMA 70400 misfolding; KLMA 80036 misfolding; KLMA 80155 misfolding; KLMA 80173 misfolding; KLMA 80181 misfolding; KLMA 10083 misfolding; KLMA 10199 misfolding; KLMA 10275 misfolding; KLMA 10286 misfolding; KLMA 10376 misfolding; KLMA 10503 misfolding; KLMA 10507 misfolding; KLMA 10526 misfolding; KLMA 10531 misfolding; KLMA 10631 misfolding; KLMA 10694 misfolding; KLMA 10700 misfolding; KLMA 10701 misfolding; KLMA 10702 misfolding; KLMA 10719 misfolding; KLMA 10769 misfolding; KLMA 10786 misfolding; KLMA 20031 misfolding; KLMA 20053 misfolding; KLMA 20054 misfolding; KLMA 20084 misfolding; KLMA 20091 misfolding; KLMA 20112 misfolding; KLMA 20268 misfolding; KLMA 20318 misfolding; KLMA 20339 misfolding; KLMA 20340 misfolding; KLMA 20355 misfolding; KLMA 20356 misfolding; KLMA 20403 misfolding; KLMA 20409 misfolding; KLMA 20442 misfolding; KLMA 20482 misfolding; KLMA 20492 misfolding; KLMA 20495 misfolding; KLMA 20525 misfolding; KLMA 20540 misfolding; KLMA 20558 misfolding; KLMA 20590 misfolding; KLMA 20656 misfolding; KLMA 20661 misfolding; KLMA 20742 misfolding; KLMA 20760 misfolding; KLMA 20762 misfolding; KLMA 20783 misfolding; KLMA 20810 misfolding; KLMA 30059 misfolding; KLMA 30060 misfolding; KLMA 30066 misfolding; KLMA 30115 misfolding; KLMA 30184 misfolding; KLMA 30219 misfolding; KLMA 30262 misfolding; KLMA 30264 misfolding; KLMA 30457 misfolding; KLMA 30466 misfolding; KLMA 30469 misfolding; KLMA 30478 misfolding; KLMA 30493 misfolding; KLMA 30594 misfolding; KLMA 30649 misfolding; KLMA 30664 misfolding; KLMA 30712 misfolding; KLMA 40039 misfolding; KLMA 40080 misfolding; KLMA 40094 misfolding; KLMA 40189 misfolding; KLMA 40274 misfolding; KLMA 40393 misfolding; KLMA 40405 misfolding; KLMA 40415 misfolding; KLMA 40432 misfolding; KLMA 40443 misfolding; KLMA 40444 misfolding; KLMA 40452 misfolding; KLMA 40465 misfolding; KLMA 40482 misfolding; KLMA 40493 misfolding; KLMA 40530 misfolding; KLMA 40558 misfolding; KLMA 40577 misfolding; KLMA 40581 misfolding; KLMA 40609 misfolding; KLMA 50008 misfolding; KLMA 50072 misfolding; KLMA 50143 misfolding; KLMA 50146 misfolding; KLMA 50157 misfolding; KLMA 50170 misfolding; KLMA 50200 misfolding; KLMA 50210 misfolding; KLMA 50245 misfolding; KLMA 50262 misfolding; KLMA 50264 misfolding; KLMA 50288 misfolding; KLMA 50418 misfolding; KLMA 50466 misfolding; KLMA 50473 misfolding; KLMA 50474 misfolding; KLMA 50616 misfolding; KLMA 50618 misfolding; KLMA 60008 misfolding; KLMA 60025 misfolding; KLMA 60069 misfolding; KLMA 60146 misfolding; KLMA 60235 misfolding; KLMA 60313 misfolding; KLMA 60407 misfolding; KLMA 60411 misfolding; KLMA 60430 misfolding; KLMA 60438 misfolding; KLMA 60491 misfolding; KLMA 60504 misfolding; KLMA 60532 misfolding; KLMA 60540 misfolding; KLMA 70037 misfolding; KLMA 70070 misfolding; KLMA 70092 misfolding.
Boundary reactions, cytoplasm, closed by default: KLMA 70149 misfolding; KLMA 70155 misfolding; KLMA 70190 misfolding; KLMA 70234 misfolding; KLMA 70297 misfolding; KLMA 70315 misfolding; KLMA 70322 misfolding; KLMA 70358 misfolding; KLMA 70365 misfolding; KLMA 70419 misfolding; KLMA 70422 misfolding; KLMA 70440 misfolding; KLMA 80081 misfolding; KLMA 80096 misfolding; KLMA 80222 misfolding; KLMA 80354 misfolding; KLMA 80365 misfolding; KLMA 80401 misfolding; KLMA 80413 misfolding.
Boundary reactions, vacuolar membrane, leaves the system: KLMA_10102_misfolding; KLMA_20681_misfolding; KLMA_60557_misfolding; KLMA_70424_misfolding; KLMA_80233_misfolding.
Boundary reactions, mitochondrial membrane, closed by default: KLMA_10125_misfolding; KLMA_10163_misfolding; KLMA_10222_misfolding; KLMA_10581_misfolding; KLMA_10794_misfolding; KLMA_20244_misfolding; KLMA_20466_misfolding; KLMA_20608_misfolding; KLMA_40178_misfolding; KLMA_70261_misfolding; KLMA_70307_misfolding; KLMA_80408_misfolding.
Boundary reactions, mitochondrion, closed by default: KLMA 10153 misfolding; KLMA 10279 misfolding; KLMA 10336 misfolding; KLMA 10429 misfolding; KLMA 10439 misfolding; KLMA 10493 misfolding; KLMA 10564 misfolding; KLMA 10621 misfolding; KLMA 10626 misfolding; KLMA 10692 misfolding; KLMA 10695 misfolding; KLMA 10712 misfolding; KLMA 10797 misfolding; KLMA 10804 misfolding; KLMA 10807 misfolding; KLMA 20005 misfolding; KLMA 20043 misfolding; KLMA 20062 misfolding; KLMA 20105 misfolding; KLMA 20158 misfolding; KLMA 20172 misfolding; KLMA 20243 misfolding; KLMA 20278 misfolding; KLMA 20351 misfolding; KLMA 20484 misfolding; KLMA 20559 misfolding; KLMA 20568 misfolding; KLMA 20575 misfolding; KLMA 20808 misfolding; KLMA 20817 misfolding; KLMA 30013 misfolding; KLMA 30089 misfolding; KLMA 30105 misfolding; KLMA 30148 misfolding; KLMA 30196 misfolding; KLMA 30243 misfolding; KLMA 30292 misfolding; KLMA 30312 misfolding; KLMA 30424 misfolding; KLMA 30527 misfolding; KLMA 30530 misfolding; KLMA 30631 misfolding; KLMA 30654 misfolding; KLMA 30679 misfolding; KLMA 30695 misfolding; KLMA 30722 misfolding; KLMA 40047 misfolding; KLMA 40110 misfolding; KLMA 40139 misfolding; KLMA 40238 misfolding; KLMA 40259 misfolding; KLMA 40404 misfolding; KLMA 40470 misfolding; KLMA 40488 misfolding; KLMA 40624 misfolding; KLMA 50012 misfolding; KLMA 50050 misfolding; KLMA 50095 misfolding; KLMA 50104 misfolding; KLMA 50231 misfolding; KLMA 50260 misfolding; KLMA 50274 misfolding; KLMA 50297 misfolding; KLMA 50301 misfolding; KLMA 50333 misfolding; KLMA 50469 misfolding; KLMA 50493 misfolding; KLMA 50513 misfolding; KLMA 50581 misfolding; KLMA 60091 misfolding; KLMA 60167 misfolding; KLMA 60226 misfolding; KLMA 60271 misfolding; KLMA 60335 misfolding; KLMA 60357 misfolding; KLMA 60393 misfolding; KLMA 60462 misfolding; KLMA 60482 misfolding; KLMA 60527 misfolding; KLMA 60529 misfolding; KLMA 60541 misfolding; KLMA 70077 misfolding; KLMA 70175 misfolding; KLMA 70184 misfolding; KLMA 70286 misfolding; KLMA 70339 misfolding; KLMA 70359 misfolding; KLMA 70429 misfolding; KLMA 70443 misfolding; KLMA 70444 misfolding; KLMA 80028 misfolding; KLMA 80130 misfolding; KLMA 80139 misfolding; KLMA 80159 misfolding; KLMA 80221 misfolding; KLMA 80296 misfolding; KLMA 80336 misfolding; KLMA 80375 misfolding; KLMA 80395 misfolding.
Boundary reactions, nucleus, leaves the system: KLMA 10383 misfolding; KLMA 10741 misfolding; KLMA 10772 misfolding; KLMA 20408 misfolding; KLMA 20673 misfolding; KLMA 30224 misfolding; KLMA 30300 misfolding; KLMA 40344 misfolding; KLMA 40588 misfolding; KLMA 50295 misfolding; KLMA 60090 misfolding; KLMA 60114 misfolding; KLMA 60252 misfolding; KLMA 60284 misfolding; KLMA 60493 misfolding; KLMA 70448 misfolding; KLMA 10706 misfolding; KLMA 50462 misfolding; KLMA 10022 misfolding; KLMA 10031 misfolding; KLMA 10085 misfolding; KLMA 10209 misfolding; KLMA 10262 misfolding; KLMA 10302 misfolding; KLMA 10334 misfolding; KLMA 10349 misfolding; KLMA 10388 misfolding; KLMA 10405 misfolding; KLMA 10418 misfolding; KLMA 10484 misfolding; KLMA 10721 misfolding; KLMA 10791 misfolding; KLMA 20051 misfolding; KLMA 20126 misfolding; KLMA 20128 misfolding; KLMA 20139 misfolding; KLMA 20147 misfolding; KLMA 20159 misfolding; KLMA 20173 misfolding; KLMA 20192 misfolding; KLMA 20233 misfolding; KLMA 20302 misfolding; KLMA 20320 misfolding; KLMA 20359 misfolding; KLMA 20373 misfolding; KLMA 20398 misfolding; KLMA 20411 misfolding; KLMA 20437 misfolding; KLMA 20443 misfolding; KLMA 20478 misfolding; KLMA 20508 misfolding; KLMA 20630 misfolding; KLMA 20662 misfolding; KLMA 20682 misfolding; KLMA 20683 misfolding; KLMA 20693 misfolding; KLMA 20738 misfolding; KLMA 20739 misfolding; KLMA 30083 misfolding; KLMA 30128 misfolding; KLMA 30190 misfolding; KLMA 30222 misfolding; KLMA 30229 misfolding; KLMA 30307 misfolding; KLMA 30382 misfolding; KLMA 30393 misfolding; KLMA 30479 misfolding; KLMA 30507 misfolding; KLMA 30511 misfolding; KLMA 30548 misfolding; KLMA 30549 misfolding; KLMA 30656 misfolding; KLMA 40011 misfolding; KLMA 40012 misfolding; KLMA 40072 misfolding; KLMA 40168 misfolding; KLMA 40228 misfolding; KLMA 40243 misfolding; KLMA 40251 misfolding; KLMA 40302 misfolding; KLMA 40328 misfolding; KLMA 40369 misfolding; KLMA 40375 misfolding; KLMA 40422 misfolding; KLMA 40430 misfolding; KLMA 40431 misfolding; KLMA 40435 misfolding; KLMA 40500 misfolding; KLMA 40503 misfolding; KLMA 40546 misfolding; KLMA 40555 misfolding; KLMA 40579 misfolding; KLMA 40607 misfolding; KLMA 40619 misfolding; KLMA 50045 misfolding; KLMA 50057 misfolding; KLMA 50085 misfolding; KLMA 50119 misfolding; KLMA 50186 misfolding; KLMA 50208 misfolding; KLMA 50291 misfolding; KLMA 50311 misfolding; KLMA 50356 misfolding; KLMA 50378 misfolding; KLMA 50385 misfolding; KLMA 50424 misfolding; KLMA 50430 misfolding; KLMA 50445 misfolding; KLMA 50487 misfolding; KLMA 50559 misfolding; KLMA 60062 misfolding; KLMA 60122 misfolding; KLMA 60136 misfolding; KLMA 60153 misfolding; KLMA 60172 misfolding; KLMA 60179 misfolding; KLMA 60197 misfolding; KLMA 60232 misfolding; KLMA 60277 misfolding; KLMA 60396 misfolding; KLMA 70039 misfolding; KLMA 70047 misfolding; KLMA 70197 misfolding; KLMA 70235 misfolding; KLMA 70238 misfolding; KLMA 70282 misfolding; KLMA 70284 misfolding; KLMA 70290 misfolding; KLMA 70362 misfolding; KLMA 70380 misfolding; KLMA 70414 misfolding; KLMA 70415 misfolding; KLMA 70417 misfolding; KLMA 70445 misfolding; KLMA 70449 misfolding; KLMA 80023 misfolding; KLMA 80030 misfolding; KLMA 80126 misfolding; KLMA 80170 misfolding; KLMA 80194 misfolding; KLMA 80272 misfolding; KLMA 80399 misfolding; KLMA 80402 misfolding.
Boundary reactions, peroxisome, leaves the system: KLMA 10437 misfolding; KLMA 10640 misfolding; KLMA 20057 misfolding; KLMA 20263 misfolding; KLMA 20774 misfolding; KLMA 30325 misfolding; KLMA 30640 misfolding; KLMA 40083 misfolding; KLMA 60086 misfolding; KLMA 60243 misfolding; KLMA 60401 misfolding; KLMA 70426 misfolding.
Boundary reactions, vacuole, leaves the system: KLMA 30672 misfolding; KLMA 60073 misfolding; KLMA 30127 misfolding; KLMA 70054 misfolding.
Boundary reactions, endoplasmic reticulum membrane, leaves the system: sec_SRPC_complex; sec_SRC_complex; sec_SEC61C_complex; sec_SSH1C_complex; sec_SPC_complex; sec_Ssa1_Ydj1_Snl1_complex; sec_SEC61SEC63C_complex; sec_Get1_Get2_complex; sec_GPIR_complex; sec_Bst1p_complex; sec_Per1p_complex; sec_Gup1p_complex; sec_Cwh43p_Gpi7p_Mcd4p_complex; sec_Ted1p_complex; sec_Pmt2p_Pmt5p_Pmt1p_Pmt6p_Pmt4p_Pmt3p_complex; sec_OSTC_complex; sec_Cwh41p_complex; sec_Mns1p_complex; sec_Cue1p_Ubc6p_Ubc7p_Hrd1p_Hrd3p_Der1p_complex; sec_Cue1p_Ubc6p_Ubc7p_Yos9p_Hrd1p_Hrd3p_Der1p_Usa1p_complex; sec_Cue1p_Ubc6p_Ubc7p_Doa10p_complex; sec_Sbh1p_Sss1p_Ssh1p_Cdc48p_Ubx2p_Ufd1p_Npl4p_complex; sec_Sec12p_Sar1p_Sec23p_Sec24p_Emp24p_Erp1p_Erp2p_Erv25p_Bos1p_Bet1p_complex; sec_Sec13p_Sec31p_Sec16p_Sed4p_Sec5p_Sec17p_complex; sec_Sec12p_Sar1p_Sec23p_Sec24p_Bet1p_Bos1p_complex; sec_Sec12p_Sar1p_Sec23p_Sec24p_Erv29p_Bet1p_Bos1p_complex.
Boundary reactions, Golgi membrane, leaves the system: sec_Ypt1p_Uso1p_bug1p_Bet3p_Bet5p_Trs20p_Trs23p_Trs31p_Trs33p_complex[Golgi membrane]; sec_MPOLI_complex[Golgi membrane]; sec_MPoLII_complex[Golgi membrane]; sec_Kre2p_ktr1p_ktr3p_complex[Golgi membrane]; sec_Mnn1p_Mnn2p_Mnn5p_complex[Golgi membrane]; sec_Mnn1p_complex[Golgi membrane]; sec_Arf1p_Gea1p_Gea2p_Rer1p_Erd2p_Cop1p_Sec26p_Sec27p_Sec21p_Ret2p_Sec28p_Ret3p_complex[Golgi membrane]; sec_Arf1p_Pep12p_Swa2p_Chc1p_Clc1p_Apl4p_Apl2p_Apm1p_Aps1p_complex[Golgi membrane]; sec_Rer1p_Ret2p_Cop1p_Sec27p_Sec21p_Bet1p_complex[Golgi membrane].
Boundary reactions, Golgi, leaves the system: sec Och1p complex[Golgi].
Boundary reactions, lipid particle, leaves the system: KLMA_20419_misfolding.